One subsystem of AGORA 1.03 Streptococcus gordonii str. Challis substr. CH1, a genome-scale metabolic model of Streptococcus gordonii str. Challis substr. CH1: 12 reactions and 5 genes.

1. Lysine biosynthesis AAA pathway 2/AcetylCoA to Lysine
   N2-Acetyl-L-aminoadipyl-delta-phosphate + NADPH → N2-Acetyl-L-aminoadipate semialdehyde + NADP+ + phosphate  (cytosol)
   Genes: g.1638.peg.316

2. N-acetyl-L,L-diaminopimelate deacetylase irreversible
   H2O + N6-Acetyl-LL-2,6-diaminoheptanedioate → LL-2,6-Diaminoheptanedioate + acetate  (cytosol)
   Genes: g.1638.peg.1770 or g.1638.peg.1770

3. diaminopimelate epimerase, EC 5.1.1.7
   LL-2,6-Diaminoheptanedioate ⇌ meso-2,6-Diaminoheptanedioate  (cytosol)

4. diaminopimelate decarboxylase, EC 4.1.1.20
   meso-2,6-Diaminoheptanedioate + H+ → CO2 + L-lysinium(1+)  (cytosol)
   Genes: g.1638.peg.762

5. dihydrodipicolinate synthase
   L-Aspartate 4-semialdehyde + pyruvate → 2,3-Dihydrodipicolinate + 2 H2O + H+  (cytosol)

6. dihydrodipicolinate reductase (NADPH), EC 1.3.1.26
   2,3-Dihydrodipicolinate + H+ + NADPH → NADP+ + 2,3,4,5-Tetrahydrodipicolinate  (cytosol)
   Genes: g.1638.peg.1440

7. L,L-diaminopimelate aminotransferase (irreversible)
   L-glutamate(1-) + H2O + H+ + 2,3,4,5-Tetrahydrodipicolinate → LL-2,6-Diaminoheptanedioate + 2-Oxoglutarate  (cytosol)

8. Acetyl-L,L-diaminopimelate aminotransferase
   2-Oxoglutarate + N6-Acetyl-LL-2,6-diaminoheptanedioate ⇌ N Acetyl L 2 amino 6 oxopimelate + L-glutamate(1-)  (cytosol)
   Genes: g.1638.peg.1354

9. succinyldiaminopimelate transaminase, EC 2.6.1.17
   2-Oxoglutarate + N-Succinyl-LL-2,6-diaminoheptanedioate ⇌ L-glutamate(1-) + N-Succinyl-2-L-amino-6-oxoheptanedioate  (cytosol)

10. tetrahydrodipicolinate succinylase, EC 2.3.1.117
   H2O + Succinyl-CoA + 2,3,4,5-Tetrahydrodipicolinate → CoA + N-Succinyl-2-L-amino-6-oxoheptanedioate  (cytosol)

11. L-2-Amino-6-oxopimelate conversion to 2,3,4,5-Tetrahydrodipicolinate (spontaneous)
   L-2-Amino-6-oxopimelate → H2O + H+ + 2,3,4,5-Tetrahydrodipicolinate  (cytosol)
   Genes: unknown gene

12. succinyl-diaminopimelate desuccinylase, EC 3.5.1.18
   H2O + N-Succinyl-LL-2,6-diaminoheptanedioate → LL-2,6-Diaminoheptanedioate + Succinate  (cytosol)

Subsystem: Lysine metabolism